GCF_002902945.1 (allons42/eBiota): Membrane bioenergetics
Organism: an organism or community that the file does not name
3 reactions and 3 genes.
The model file names no subsystems; reactions are grouped by the subsystem or pathway that their identifiers have in BiGG, VMH, KEGG or MetaCyc, so a group may be only a fragment of its pathway.

1. FMN reductase  NADPH dependent
   FMN + H+ + NADPH => NADP+ + Flavin mononucleotide reduced  (cytosol)

2. Menauinol oxidase  72 protons
   4 H+ [cytosol] + 0.5 O2 [cytosol] + Menaquinol 7 [cytosol] => H2O [cytosol] + 4 H+ [extracellular space] + Menaquinone 7 [cytosol]
   Genes: WP_098021719.1

3. NADH dehydrogenase  Menaquinone 7  no proton
   H+ + NADH + Menaquinone 7 => NAD+ + Menaquinol 7  (cytosol)
   Genes: WP_054931362.1 or WP_060608295.1

Genes: WP_098021719.1, WP_054931362.1, WP_060608295.1